One subsystem of SRR9205885.asm1 (Gibbons-Lab/2021_microbiome_course_data), a genome-scale metabolic model of an organism or community that the file does not name: 18 reactions and 14 genes.
The model file names no subsystems; reactions are grouped by the subsystem or pathway that their identifiers have in BiGG, VMH, KEGG or MetaCyc, so a group may be only a fragment of its pathway.

1. Tetrahydrodipicolinate acetyltransferase, EC 2.3.1.-, 2.3.1.89
   Acetyl-CoA + H2O + 2,3,4,5-Tetrahydrodipicolinate ⇌ N Acetyl L 2 amino 6 oxopimelate + CoA  (cytosol)
   Genes: k141_28_130 or k141_54_75

2. Acetyl L L diaminopimelate aminotransferase
   N Acetyl L 2 amino 6 oxopimelate + L-Glutamate → N6 Acetyl LL 2 6 diaminopimelate + 2-Oxoglutarate  (cytosol)
   Genes: k141_45_6

3. N6 acetyl LL 2 6 diaminoheptanedioate amidohydrolase
   N6 Acetyl LL 2 6 diaminopimelate + H2O ⇌ LL-2,6-Diaminoheptanedioate + Acetate  (cytosol)

4. Histidinol phosphate transaminase, EC 2.6.1.9
   L-Glutamate + 3-(Imidazol-4-yl)-2-oxopropyl phosphate ⇌ 2-Oxoglutarate + L-Histidinol phosphate  (cytosol)
   Genes: k141_19_30

5. Dihydroxy acid dehydratase  2 3 dihydroxy 3 methylpentanoate
   (R)-2,3-Dihydroxy-3-methylpentanoate → R 2 Oxo 3 methylpentanoate + H2O  (cytosol)
   Genes: k141_21_144

6. Isoleucine dehydrogenase, EC 1.4.1.20, 1.4.1.9
   H2O + L-Isoleucine + NAD+ ⇌ R 2 Oxo 3 methylpentanoate + H+ + NADH + Ammonium  (cytosol)

7. Imidazole glycerol 3 phosphate synthase, EC 2.4.2.-, 4.1.3.-
   L-Glutamine + 5-[(5-phospho-1-deoxyribulos-1-ylamino)methylideneamino]-1-(5-phosphoribosyl)imidazole-4-carboxamide → 5-Amino-1-(5-Phospho-D-ribosyl)imidazole-4-carboxamide + D-erythro-1-(Imidazol-4-yl)glycerol 3-phosphate + L-Glutamate + H+  (cytosol)
   Genes: k141_28_23 or (k141_28_23 and k141_28_25)

8. Imidazoleglycerol phosphate dehydratase, EC 4.2.1.19
   D-erythro-1-(Imidazol-4-yl)glycerol 3-phosphate → H2O + 3-(Imidazol-4-yl)-2-oxopropyl phosphate  (cytosol)
   Genes: k141_19_31

9. Imidazolonepropionase, EC 3.5.2.7
   4-Imidazolone-5-propanoate + H2O → N-Formimidoyl-L-glutamate  (cytosol)
   Genes: k141_11_67

10. L methionine S oxide reductase  trdrd, EC 1.8.4.13, 1.8.4.14
   L Methionine S oxide + Reduced thioredoxin → H2O + L-Methionine + Oxidized thioredoxin  (cytosol)
   Genes: k141_5_66

11. L methionine R oxide  H2O2
   Hydrogen peroxide + L-Methionine → H2O + L methionine R oxide  (cytosol)
   Genes: k141_5_66

12. L methionine R oxide reductase  trdrd
   L methionine R oxide + Reduced thioredoxin → H2O + L-Methionine + Oxidized thioredoxin  (cytosol)
   Genes: k141_5_66

13. Phosphoribosyl AMP cyclohydrolase, EC 3.5.4.19
   H2O + 1-(5-Phosphoribosyl)-AMP → 1-(5-Phosphoribosyl)-5-[(5-phosphoribosylamino)methylideneamino]imidazole-4-carboxamide  (cytosol)
   Genes: k141_28_22

14. 5 deoxyribos 5 ylhomocysteinase, EC 4.4.1.21
   H2O + S-Ribosyl-L-homocysteine → L-Homocysteine + D-Ribose  (cytosol)

15. Sulfinoalanine decarboxylase, EC 4.1.1.15, 4.1.1.29
   L-Cysteate + H+ → CO2 + Taurine  (cytosol)

16. O succinylhomoserine lyase  methanethiol, EC 4.2.99.9
   Methanethiol + O-Succinyl-L-homoserine → H+ + L-Methionine + Succinate  (cytosol)
   Genes: k141_68_4

17. Tryptophanase  L cysteine, EC 4.4.1.1, 4.4.1.28, 4.4.1.8
   L-Cysteine + H2O → Hydrogen sulfide + Ammonium + Pyruvate  (cytosol)
   Genes: k141_65_15

18. 2 keto 4 methylthiobutyrate transamination
   2-keto-4-methylthiobutyrate + L-Aspartate → L-Methionine + Oxaloacetate  (cytosol)
   Genes: k141_51_212

Subsystem: Amino acids and related molecules